Biosynthesis of ansamycins in Bifidobacterium animalis subsp. lactis (strain BB-12)
Subsystem of Path2Models BMID000000141495, a genome-scale metabolic model of Bifidobacterium animalis subsp. lactis (strain BB-12). It holds 1 reaction and 1 gene.
The model assigns no subsystems; reactions are grouped by the KEGG pathway of their KEGG reaction, so a group may be only a fragment of its pathway. Arrows are two-way because the pipeline did not curate directions.

reaction | equation | compartment | EC | gene rule | PMID
MNXR60191_i: sedoheptulose-7-phosphate:D-glyceraldehyde-3-phosphate glycolaldehydetransferase | sedoheptulose 7-phosphate(2-) + 1-deoxy-1-imino-D-erythrose 4-phosphate <=> 3-amino-3-deoxy-D-fructose 6-phosphate + D-ribose 5-phosphate | intracellular | 2.2.1.-, 2.2.1.1 | BIF_00963 | -